Glycine and Serine Metabolism in Clostridium beijerinckii NCIMB 14988
Subsystem of EMBL GEMs Clostridium beijerinckii NCIMB 14988, a genome-scale metabolic model of Clostridium beijerinckii NCIMB 14988. It holds 7 reactions and 18 genes.
The model file names no subsystems; reactions are grouped by the subsystem or pathway that their identifiers have in BiGG, VMH, KEGG or MetaCyc, so a group may be only a fragment of its pathway.

1. Alanine glyoxylate aminotransferase  irreversible (AGTi), EC 2.6.1.44
   L-Alanine + Glyoxylate <=> Glycine + Pyruvate  (cytosol)
   Genes: WP_041899815.1

2. Glycine hydroxymethyltransferase, reversible (GHMT2r), EC 2.1.2.1
   L-Serine + 5,6,7,8-Tetrahydrofolate <=> Glycine + H2O + 5,10-Methylenetetrahydrofolate  (cytosol)
   Genes: WP_041895899.1

3. Phosphoglycerate dehydrogenase (PGCD), EC 1.1.1.95
   3-Phospho-D-glycerate + NAD+ => 3-Phosphohydroxypyruvate + H+ + NADH  (cytosol)
   Genes: WP_041895979.1 or WP_041896350.1 or WP_041900141.1 or WP_041900535.1 or WP_081098868.1

4. Phosphoserine transaminase (PSERT), EC 2.6.1.52
   3-Phosphohydroxypyruvate + L-Glutamate => 2-Oxoglutarate + O-Phospho-L-serine  (cytosol)
   Genes: serC [WP_011967440_1] or WP_041899815.1

5. Phosphoserine phosphatase (L-serine) (PSP_L), EC 3.1.3.3
   H2O + O-Phospho-L-serine => Phosphate + L-Serine  (cytosol)
   Genes: KDJ94_RS05530 [WP_011968365_1] or KDJ94_RS12465 [WP_012058567_1] or WP_041899792.1

6. L-serine deaminase (SERD_L), EC 4.3.1.19
   L-Serine => Ammonium + Pyruvate  (cytosol)
   Genes: WP_041895711.1 or WP_041896492.1 or WP_041897327.1 or (WP_061114925.1 and WP_061114926.1)

7. L-threonine dehydrogenase (THRD), EC 1.1.1.103
   NAD+ + L-Threonine => L-2-Amino-3-oxobutanoate + H+ + NADH  (cytosol)
   Genes: WP_041897780.1 or WP_041897832.1

Genes: WP_041899815.1, WP_041895899.1, WP_041895979.1, WP_041896350.1, WP_041900141.1, WP_041900535.1, WP_081098868.1, serC, KDJ94_RS05530, KDJ94_RS12465, WP_041899792.1, WP_041895711.1, WP_041896492.1, WP_041897327.1, WP_061114925.1, WP_061114926.1, WP_041897780.1, WP_041897832.1